miBC2022_Anaerocaecibacter_muris_CLA_AA_M11-draft (thh32/MiMiC2): Entner-Doudoroff shunt
Organism: an organism or community that the file does not name
3 reactions and 3 genes.

- 6-Phospho-D-gluconate → H2O + 2-Keto-3-deoxy-6-phosphogluconate in the cytosol. 6-Phospho-D-gluconate hydro-lyase(2-dehydro-3-deoxy-6-phospho-D-gluconate-forming) (EC 4.2.1.12), encoded by NODE_2_length_399085_cov_448.486211_93904_92285. KEGG R02036; MetaNetX MNXR97898.
- (2R)-2-hydroxy-4-oxopentanedioate ⇌ Pyruvate + Glyoxalate in the cytosol. D-4-Hydroxy-2-oxoglutarate glyoxylate-lyase (EC 4.1.1.112, 4.1.1.3, 7.2.4.2), encoded by NODE_5_length_175385_cov_428.275281_88364_89743 and NODE_5_length_175385_cov_428.275281_87176_88303.
- 6-Phospho-D-gluconate → H2O + 2-Dehydro-3-deoxy-D-galactonate 6-phosphate in the cytosol. 6-Phospho-D-gluconate hydro-lyase(2-dehydro-3-deoxy-6-phospho-D-gluconate-forming) (EC 4.2.1.12), encoded by NODE_2_length_399085_cov_448.486211_93904_92285.